One subsystem of AGORA2 Salmonella enterica subsp enterica serovar Weltevreden str 2007 60 3289 1, a genome-scale metabolic model of Salmonella enterica subsp enterica serovar Weltevreden str 2007 60 3289 1, version 2.01: 7 reactions and 10 genes.

- Acetyl-CoA + L-glutamate => N-acetyl-L-glutamate(2-) + CoA + H+ in the cytosol. N-acetylglutamate synthase (EC 2.3.1.1), encoded by 936157.3.3160_1.peg.
- N(2)-acetyl-L-ornithine + H2O <=> Acetate + Ornithine in the cytosol. Acetylornithine deacetylase, reversible (EC 3.5.1.14, 3.5.1.16), encoded by 936157.3.1958_10.peg or 936157.3.2936.peg or 936157.3.4313_8.peg.
- Carbamoyl phosphate + Ornithine <=> L-citrulline + H+ + phosphate in the cytosol. ornithine carbamoyltransferase (EC 2.1.3.3), encoded by 936157.3.4672_21.peg or 936157.3.4678_21.peg.
- H+ + Ornithine => CO2 + Putrescine in the cytosol. Ornithine Decarboxylase (EC 4.1.1.17), encoded by Salmonella_enterica_subsp_enterica_serovar_Weltevreden_str_2007_60_3289_1__.RAST.CDS.1423 or Salmonella_enterica_subsp_enterica_serovar_Weltevreden_str_2007_60_3289_1__.RAST.CDS.4302.
- S-Adenosylmethioninamine + Putrescine => 5-Methylthioadenosine + H+ + Spermidine in the cytosol. Spermidine Synthase (EC 2.5.1.16), encoded by Salmonella_enterica_subsp_enterica_serovar_Weltevreden_str_2007_60_3289_1__.RAST.CDS.4928.
- 2-acetamido-5-oxopentanoate + NADP+ + phosphate <=> N-acetyl-L-gamma-glutamyl phosphate(3-) + H+ + NADPH in the cytosol. N-acetyl-g-glutamyl-phosphate reductase (EC 1.2.1.38), encoded by 936157.3.4288.peg.
- L-Glutamate 5-semialdehyde => 1-Pyrroline-5-carboxylate + H2O + H+ in the cytosol. L-Glutamate 5-Semialdehyde Dehydratase (Spontaneous), no gene assigned.

Subsystem: Urea cycle